# Biosynthesis of amino acids - Paenibacillus mucilaginosus K02
KEGG pathway pmw01230
Organism: Paenibacillus mucilaginosus K02 (Prokaryotes > Bacteria > Bacilli > Paenibacillus)
Derived from the reference map by orthology, which does not show that the pathway is active here.
Class: Pathway map

[Valine/isoleucine biosynthesis, pyruvate => valine / 2-oxobutanoate => isoleucine (module M00019, complete in this genome)]
(1) Pyruvate => (S)-2-Acetolactate. (S)-2-Acetolactate + CO2 <=> 2 Pyruvate (R00226, EC 2.2.1.6). Catalysed by acetolactate synthase I/II/III large subunit: B2K_03300, B2K_05135, B2K_13765, B2K_13780; acetolactate synthase I/III small subunit: B2K_03305, B2K_05140.
(2) (S)-2-Acetolactate <=> 3-Hydroxy-3-methyl-2-oxobutanoic acid (R05071, EC 1.1.1.86). Catalysed by ketol-acid reductoisomerase: B2K_03310.
(3) 3-Hydroxy-3-methyl-2-oxobutanoic acid => (R)-2,3-Dihydroxy-3-methylbutanoate. (R)-2,3-Dihydroxy-3-methylbutanoate + NADP+ <=> 3-Hydroxy-3-methyl-2-oxobutanoic acid + NADPH + H+ (R04440, EC 1.1.1.86). Catalysed by ketol-acid reductoisomerase: B2K_03310.
Alternative to steps 2-3: (S)-2-Acetolactate => (R)-2,3-Dihydroxy-3-methylbutanoate. (R)-2,3-Dihydroxy-3-methylbutanoate + NADP+ <=> (S)-2-Acetolactate + NADPH + H+ (R04439, EC 1.1.1.86). Catalysed by ketol-acid reductoisomerase: B2K_03310.
(4) (R)-2,3-Dihydroxy-3-methylbutanoate => 3-Methyl-2-oxobutanoic acid. (R)-2,3-Dihydroxy-3-methylbutanoate <=> 3-Methyl-2-oxobutanoic acid + H2O (R04441, EC 4.2.1.9). Catalysed by dihydroxy-acid dehydratase: B2K_32320.
(5) 3-Methyl-2-oxobutanoic acid <=> L-Valine. L-Valine + 2-Oxoglutarate <=> 3-Methyl-2-oxobutanoic acid + L-Glutamate (R01214, EC 2.6.1.42). Catalysed by branched-chain amino acid aminotransferase: B2K_13960.
(6) New starting compound: 2-Oxobutanoate => (S)-2-Aceto-2-hydroxybutanoate. Pyruvate + 2-Oxobutanoate <=> (S)-2-Aceto-2-hydroxybutanoate + CO2 (R08648, EC 2.2.1.6). Catalysed by acetolactate synthase I/II/III large subunit: B2K_03300, B2K_05135, B2K_13765, B2K_13780; acetolactate synthase I/III small subunit: B2K_03305, B2K_05140.
(7) (S)-2-Aceto-2-hydroxybutanoate <=> (R)-3-Hydroxy-3-methyl-2-oxopentanoate (R05069, EC 1.1.1.86). Catalysed by ketol-acid reductoisomerase: B2K_03310.
(8) (R)-3-Hydroxy-3-methyl-2-oxopentanoate => (R)-2,3-Dihydroxy-3-methylpentanoate. (R)-2,3-Dihydroxy-3-methylpentanoate + NADP+ <=> (R)-3-Hydroxy-3-methyl-2-oxopentanoate + NADPH + H+ (R05068, EC 1.1.1.86). Catalysed by ketol-acid reductoisomerase: B2K_03310.
(9) (R)-2,3-Dihydroxy-3-methylpentanoate => (S)-3-Methyl-2-oxopentanoic acid. (R)-2,3-Dihydroxy-3-methylpentanoate <=> (S)-3-Methyl-2-oxopentanoic acid + H2O (R05070, EC 4.2.1.9). Catalysed by dihydroxy-acid dehydratase: B2K_32320.
(10) (S)-3-Methyl-2-oxopentanoic acid <=> L-Isoleucine. L-Isoleucine + 2-Oxoglutarate <=> (S)-3-Methyl-2-oxopentanoic acid + L-Glutamate (R02199, EC 2.6.1.42). Catalysed by branched-chain amino acid aminotransferase: B2K_13960.

[Lysine biosynthesis, acetyl-DAP pathway, aspartate => lysine (module M00525, complete in this genome)]
(1) L-Aspartate => 4-Phospho-L-aspartate. ATP + L-Aspartate <=> ADP + 4-Phospho-L-aspartate (R00480, EC 2.7.2.4). Catalysed by aspartate kinase: B2K_14725, B2K_26405.
(2) 4-Phospho-L-aspartate => L-Aspartate 4-semialdehyde. L-Aspartate 4-semialdehyde + Orthophosphate + NADP+ <=> 4-Phospho-L-aspartate + NADPH + H+ (R02291, EC 1.2.1.11). Catalysed by aspartate-semialdehyde dehydrogenase: B2K_26410, B2K_29355.
(3) L-Aspartate 4-semialdehyde => (2S,4S)-4-Hydroxy-2,3,4,5-tetrahydrodipicolinate. L-Aspartate 4-semialdehyde + Pyruvate <=> (2S,4S)-4-Hydroxy-2,3,4,5-tetrahydrodipicolinate + H2O (R10147, EC 4.3.3.7). Catalysed by 4-hydroxy-tetrahydrodipicolinate synthase: B2K_21350, B2K_21610, B2K_22135, B2K_26400, B2K_30055.
(4) (2S,4S)-4-Hydroxy-2,3,4,5-tetrahydrodipicolinate => 2,3,4,5-Tetrahydrodipicolinate. 2,3,4,5-Tetrahydrodipicolinate + NAD+ + H2O <=> (2S,4S)-4-Hydroxy-2,3,4,5-tetrahydrodipicolinate + NADH + H+ (R04198, EC 1.17.1.8). Catalysed by 4-hydroxy-tetrahydrodipicolinate reductase: B2K_15495. Alternatively: 2,3,4,5-Tetrahydrodipicolinate + NADP+ + H2O <=> (2S,4S)-4-Hydroxy-2,3,4,5-tetrahydrodipicolinate + NADPH + H+ (R04199, EC 1.17.1.8). Catalysed by 4-hydroxy-tetrahydrodipicolinate reductase: B2K_15495.
(5) 2,3,4,5-Tetrahydrodipicolinate => N-Acetyl-L-2-amino-6-oxopimelate. 2,3,4,5-Tetrahydrodipicolinate + Acetyl-CoA + H2O <=> N-Acetyl-L-2-amino-6-oxopimelate + CoA (R04364, EC 2.3.1.89). Catalysed by tetrahydrodipicolinate N-acetyltransferase: B2K_27940.
(6) N-Acetyl-L-2-amino-6-oxopimelate => N6-Acetyl-LL-2,6-diaminoheptanedioate. N6-Acetyl-LL-2,6-diaminoheptanedioate + 2-Oxoglutarate <=> N-Acetyl-L-2-amino-6-oxopimelate + L-Glutamate (R04467, EC 2.6.1.-). Catalysed by aminotransferase: B2K_27950.
(7) N6-Acetyl-LL-2,6-diaminoheptanedioate => LL-2,6-Diaminoheptanedioate. N6-Acetyl-LL-2,6-diaminoheptanedioate + H2O <=> Acetate + LL-2,6-Diaminoheptanedioate (R02733, EC 3.5.1.47). Catalysed by N-acetyldiaminopimelate deacetylase: B2K_27945.
(8) LL-2,6-Diaminoheptanedioate <=> meso-2,6-Diaminoheptanedioate (R02735, EC 5.1.1.7). Catalysed by diaminopimelate epimerase: B2K_27175.
(9) meso-2,6-Diaminoheptanedioate => L-Lysine. meso-2,6-Diaminoheptanedioate <=> L-Lysine + CO2 (R00451, EC 4.1.1.20). Catalysed by diaminopimelate decarboxylase: B2K_15040, B2K_23215.

[Methionine biosynthesis, aspartate => homoserine => methionine (module M00017, complete in this genome)]
(1) L-Aspartate => 4-Phospho-L-aspartate. Reaction R00480 (B2K_14725, B2K_26405), as in step 1 of module M00525.
(2) 4-Phospho-L-aspartate => L-Aspartate 4-semialdehyde. Reaction R02291 (B2K_26410, B2K_29355), as in step 2 of module M00525.
(3) L-Aspartate 4-semialdehyde => L-Homoserine. L-Homoserine + NAD+ <=> L-Aspartate 4-semialdehyde + NADH + H+ (R01773, EC 1.1.1.3). Catalysed by homoserine dehydrogenase: B2K_30685. Alternatively: L-Homoserine + NADP+ <=> L-Aspartate 4-semialdehyde + NADPH + H+ (R01775, EC 1.1.1.3). Catalysed by homoserine dehydrogenase: B2K_30685.
(4) L-Homoserine => O-Succinyl-L-homoserine. Succinyl-CoA + L-Homoserine <=> CoA + O-Succinyl-L-homoserine (R01777, EC 2.3.1.46). Catalysed by homoserine O-succinyltransferase/O-acetyltransferase: B2K_32300.
(5) O-Succinyl-L-homoserine => L-Cystathionine. O-Succinyl-L-homoserine + L-Cysteine <=> L-Cystathionine + Succinate (R03260, EC 2.5.1.48). Catalysed by cystathionine gamma-synthase: B2K_32295.
(6) From the product of step 3: L-Homoserine => O-Phospho-L-homoserine. ATP + L-Homoserine <=> ADP + O-Phospho-L-homoserine (R01771, EC 2.7.1.39). Catalysed by homoserine kinase: B2K_30680; homoserine kinase type II: B2K_27635.
(7) O-Phospho-L-homoserine => L-Cystathionine. Reaction R13363. No gene is listed for this step.
(8) L-Cystathionine => L-Homocysteine. L-Cystathionine + H2O <=> L-Homocysteine + Ammonia + Pyruvate (R01286, EC 4.4.1.13). Catalysed by cysteine-S-conjugate beta-lyase: B2K_29570.
(9) L-Homocysteine => L-Methionine. 5-Methyltetrahydrofolate + L-Homocysteine <=> Tetrahydrofolate + L-Methionine (R00946, EC 2.1.1.13). Catalysed by 5-methyltetrahydrofolate--homocysteine methyltransferase: B2K_15990; methionine synthase / methylenetetrahydrofolate reductase (NADH): B2K_27170. Alternatively: 5-Methyltetrahydropteroyltri-L-glutamate + L-Homocysteine <=> Tetrahydropteroyltri-L-glutamate + L-Methionine (R04405, EC 2.1.1.14). Catalysed by 5-methyltetrahydropteroyltriglutamate--homocysteine methyltransferase: B2K_19545, B2K_22020.

[Histidine biosynthesis, PRPP => histidine (module M00026, complete in this genome)]
(1) 5-Phospho-alpha-D-ribose 1-diphosphate => 1-(5-Phospho-D-ribosyl)-ATP. 1-(5-Phospho-D-ribosyl)-ATP + Diphosphate <=> ATP + 5-Phospho-alpha-D-ribose 1-diphosphate (R01071, EC 2.4.2.17). Catalysed by ATP phosphoribosyltransferase: hisG (B2K_00900); ATP phosphoribosyltransferase regulatory subunit: B2K_00895.
(2) 1-(5-Phospho-D-ribosyl)-ATP => Phosphoribosyl-AMP. 1-(5-Phospho-D-ribosyl)-ATP + H2O <=> Phosphoribosyl-AMP + Diphosphate (R04035, EC 3.6.1.31). Catalysed by phosphoribosyl-AMP cyclohydrolase / phosphoribosyl-ATP pyrophosphohydrolase: B2K_00925.
(3) Phosphoribosyl-AMP => 5-(5-Phospho-D-ribosylaminoformimino)-1-(5-phosphoribosyl)-imidazole-4-carboxamide. Phosphoribosyl-AMP + H2O <=> 5-(5-Phospho-D-ribosylaminoformimino)-1-(5-phosphoribosyl)-imidazole-4-carboxamide (R04037, EC 3.5.4.19). Catalysed by phosphoribosyl-AMP cyclohydrolase / phosphoribosyl-ATP pyrophosphohydrolase: B2K_00925.
(4) 5-(5-Phospho-D-ribosylaminoformimino)-1-(5-phosphoribosyl)-imidazole-4-carboxamide <=> N-(5'-Phospho-D-1'-ribulosylformimino)-5-amino-1-(5''-phospho-D-ribosyl)-4-imidazolecarboxamide (R04640, EC 5.3.1.16). Catalysed by phosphoribosylformimino-5-aminoimidazole carboxamide ribotide isomerase: B2K_26075.
(5) N-(5'-Phospho-D-1'-ribulosylformimino)-5-amino-1-(5''-phospho-D-ribosyl)-4-imidazolecarboxamide => D-erythro-1-(Imidazol-4-yl)glycerol 3-phosphate. N-(5'-Phospho-D-1'-ribulosylformimino)-5-amino-1-(5''-phospho-D-ribosyl)-4-imidazolecarboxamide + L-Glutamine <=> D-erythro-1-(Imidazol-4-yl)glycerol 3-phosphate + 1-(5'-Phosphoribosyl)-5-amino-4-imidazolecarboxamide + L-Glutamate (R04558, EC 4.3.2.10). Catalysed by imidazole glycerol-phosphate synthase subunit HisF: B2K_00920; imidazole glycerol-phosphate synthase subunit HisH: hisH (B2K_00915).
(6) D-erythro-1-(Imidazol-4-yl)glycerol 3-phosphate => 3-(Imidazol-4-yl)-2-oxopropyl phosphate. D-erythro-1-(Imidazol-4-yl)glycerol 3-phosphate <=> 3-(Imidazol-4-yl)-2-oxopropyl phosphate + H2O (R03457, EC 4.2.1.19). Catalysed by imidazoleglycerol-phosphate dehydratase: B2K_00910.
(7) 3-(Imidazol-4-yl)-2-oxopropyl phosphate => L-Histidinol phosphate. L-Histidinol phosphate + 2-Oxoglutarate <=> 3-(Imidazol-4-yl)-2-oxopropyl phosphate + L-Glutamate (R03243, EC 2.6.1.9). Catalysed by histidinol-phosphate aminotransferase: B2K_15410, B2K_34970.
(8) L-Histidinol phosphate => L-Histidinol. L-Histidinol phosphate + H2O <=> L-Histidinol + Orthophosphate (R03013, EC 3.1.3.15). Catalysed by histidinol-phosphatase (PHP family): B2K_00930, B2K_31715.
(9) L-Histidinol => L-Histidinal. L-Histidinol + NAD+ <=> L-Histidinal + NADH + H+ (R03012, EC 1.1.1.23). Catalysed by histidinol dehydrogenase: B2K_00905.
(10) L-Histidinal => L-Histidine. L-Histidinal + H2O + NAD+ <=> L-Histidine + NADH + H+ (R01163, EC 1.1.1.23). Catalysed by histidinol dehydrogenase: B2K_00905.

[Shikimate pathway, phosphoenolpyruvate + erythrose-4P => chorismate (module M00022, complete in this genome)]
(1) Phosphoenolpyruvate + D-Erythrose 4-phosphate => 2-Dehydro-3-deoxy-D-arabino-heptonate 7-phosphate. Phosphoenolpyruvate + D-Erythrose 4-phosphate + H2O <=> 2-Dehydro-3-deoxy-D-arabino-heptonate 7-phosphate + Orthophosphate (R01826, EC 2.5.1.54). Catalysed by 3-deoxy-7-phosphoheptulonate synthase: B2K_32210; 3-deoxy-7-phosphoheptulonate synthase / chorismate mutase: B2K_33415.
(2) 2-Dehydro-3-deoxy-D-arabino-heptonate 7-phosphate => 3-Dehydroquinate. 2-Dehydro-3-deoxy-D-arabino-heptonate 7-phosphate <=> 3-Dehydroquinate + Orthophosphate (R03083, EC 4.2.3.4). Catalysed by 3-dehydroquinate synthase: B2K_15370.
(3) 3-Dehydroquinate => 3-Dehydroshikimate. 3-Dehydroquinate <=> 3-Dehydroshikimate + H2O (R03084, EC 4.2.1.10). Catalysed by 3-dehydroquinate dehydratase II: B2K_14675.
(4) 3-Dehydroshikimate => Shikimate. Shikimate + NADP+ <=> 3-Dehydroshikimate + NADPH + H+ (R02413, EC 1.1.1.25). Catalysed by shikimate dehydrogenase: B2K_28650.
(5) Shikimate => Shikimate 3-phosphate. ATP + Shikimate <=> ADP + Shikimate 3-phosphate (R02412, EC 2.7.1.71). Catalysed by shikimate kinase: B2K_27440.
(6) Shikimate 3-phosphate => 5-O-(1-Carboxyvinyl)-3-phosphoshikimate. Phosphoenolpyruvate + Shikimate 3-phosphate <=> Orthophosphate + 5-O-(1-Carboxyvinyl)-3-phosphoshikimate (R03460, EC 2.5.1.19). Catalysed by 3-phosphoshikimate 1-carboxyvinyltransferase: B2K_12440, B2K_27420.
(7) 5-O-(1-Carboxyvinyl)-3-phosphoshikimate => Chorismate. 5-O-(1-Carboxyvinyl)-3-phosphoshikimate <=> Chorismate + Orthophosphate (R01714, EC 4.2.3.5). Catalysed by chorismate synthase: B2K_12445, B2K_15365.

[Glycolysis, core module involving three-carbon compounds (module M00002, complete in this genome)]
(1) Glycerone phosphate <=> D-Glyceraldehyde 3-phosphate. D-Glyceraldehyde 3-phosphate <=> Glycerone phosphate (R01015, EC 5.3.1.1). Catalysed by triosephosphate isomerase (TIM): tpiA (B2K_01015).
(2) D-Glyceraldehyde 3-phosphate <=> 3-Phospho-D-glyceroyl phosphate. D-Glyceraldehyde 3-phosphate + Orthophosphate + NAD+ <=> 3-Phospho-D-glyceroyl phosphate + NADH + H+ (R01061, EC 1.2.1.12, 1.2.1.59). Catalysed by glyceraldehyde 3-phosphate dehydrogenase (phosphorylating): gapA (B2K_01005), B2K_11730; glyceraldehyde-3-phosphate dehydrogenase (NAD(P)+) (phosphorylating): gapA (B2K_13685). Alternatively: D-Glyceraldehyde 3-phosphate + Orthophosphate + NADP+ <=> 3-Phospho-D-glyceroyl phosphate + NADPH + H+ (R01063, EC 1.2.1.59). Catalysed by glyceraldehyde-3-phosphate dehydrogenase (NAD(P)+) (phosphorylating): gapA.
(3) 3-Phospho-D-glyceroyl phosphate <=> 3-Phospho-D-glycerate. ATP + 3-Phospho-D-glycerate <=> ADP + 3-Phospho-D-glyceroyl phosphate (R01512, EC 2.7.2.3). Catalysed by phosphoglycerate kinase: pgk (B2K_01010).
(4) 3-Phospho-D-glycerate <=> 2-Phospho-D-glycerate. 2-Phospho-D-glycerate <=> 3-Phospho-D-glycerate (R01518, EC 5.4.2.11, 5.4.2.12). Catalysed by 2,3-bisphosphoglycerate-dependent phosphoglycerate mutase: B2K_01555, B2K_17570; 2,3-bisphosphoglycerate-independent phosphoglycerate mutase: B2K_01020; 2,3-bisphosphoglycerate-dependent phosphoglycerate mutase: B2K_15430, B2K_29365.
(5) 2-Phospho-D-glycerate <=> Phosphoenolpyruvate. 2-Phospho-D-glycerate <=> Phosphoenolpyruvate + H2O (R00658, EC 4.2.1.11). Catalysed by enolase 1/2/3: eno (B2K_01025).
(6) Phosphoenolpyruvate => Pyruvate. ATP + Pyruvate <=> ADP + Phosphoenolpyruvate (R00200, EC 2.7.1.40). Catalysed by pyruvate kinase: B2K_02145, B2K_08125.

[Ornithine biosynthesis, glutamate => ornithine (module M00028, complete in this genome)]
(1) L-Glutamate => N-Acetyl-L-glutamate. Acetyl-CoA + L-Glutamate <=> CoA + N-Acetyl-L-glutamate (R00259, EC 2.3.1.1). Catalysed by amino-acid N-acetyltransferase: B2K_28505; glutamate N-acetyltransferase / amino-acid N-acetyltransferase: B2K_00610; N-acetylglutamate synthase: B2K_01305.
(2) N-Acetyl-L-glutamate => N-Acetyl-L-glutamate 5-phosphate. ATP + N-Acetyl-L-glutamate <=> ADP + N-Acetyl-L-glutamate 5-phosphate (R02649, EC 2.7.2.8). Catalysed by acetylglutamate kinase: B2K_00615, B2K_22470.
(3) N-Acetyl-L-glutamate 5-phosphate => N-Acetyl-L-glutamate 5-semialdehyde. N-Acetyl-L-glutamate 5-semialdehyde + Orthophosphate + NADP+ <=> N-Acetyl-L-glutamate 5-phosphate + NADPH + H+ (R03443, EC 1.2.1.38). Catalysed by N-acetyl-gamma-glutamyl-phosphate reductase: B2K_00605.
(4) N-Acetyl-L-glutamate 5-semialdehyde => N-Acetylornithine. N-Acetylornithine + 2-Oxoglutarate <=> N-Acetyl-L-glutamate 5-semialdehyde + L-Glutamate (R02283, EC 2.6.1.11). Catalysed by acetylornithine/N-succinyldiaminopimelate aminotransferase: argD (B2K_00620).
(5) N-Acetylornithine => L-Ornithine. N-Acetylornithine + H2O <=> Acetate + L-Ornithine (R00669, EC 3.5.1.16). Catalysed by acetylornithine deacetylase: B2K_22470. Alternatively: N-Acetylornithine + L-Glutamate <=> L-Ornithine + N-Acetyl-L-glutamate (R02282, EC 2.3.1.35). Catalysed by glutamate N-acetyltransferase / amino-acid N-acetyltransferase: B2K_00610.

[Pentose phosphate pathway, non-oxidative phase, fructose-6P => ribose-5P (module M00007, complete in this genome)]
(1) D-Fructose 6-phosphate + D-Glyceraldehyde 3-phosphate <=> D-Erythrose 4-phosphate + D-Xylulose 5-phosphate (R01067, EC 2.2.1.1). Catalysed by transketolase: B2K_02985, B2K_17340, B2K_17345, B2K_21735, B2K_21740, B2K_22460, B2K_28930.
(2) D-Erythrose 4-phosphate + D-Fructose 6-phosphate <=> Sedoheptulose 7-phosphate + D-Glyceraldehyde 3-phosphate. Sedoheptulose 7-phosphate + D-Glyceraldehyde 3-phosphate <=> D-Erythrose 4-phosphate + D-Fructose 6-phosphate (R08575, EC 2.2.1.2). Catalysed by transaldolase: B2K_09725, B2K_28925.
(3) Sedoheptulose 7-phosphate + D-Glyceraldehyde 3-phosphate <=> D-Ribose 5-phosphate + D-Xylulose 5-phosphate (R01641, EC 2.2.1.1). Catalysed by transketolase: B2K_02985, B2K_17340, B2K_17345, B2K_21735, B2K_21740, B2K_22460, B2K_28930.
(4) D-Xylulose 5-phosphate <=> D-Ribulose 5-phosphate. D-Ribulose 5-phosphate <=> D-Xylulose 5-phosphate (R01529, EC 5.1.3.1). Catalysed by ribulose-phosphate 3-epimerase: B2K_27100.
(5) D-Ribulose 5-phosphate <=> D-Ribose 5-phosphate. D-Ribose 5-phosphate <=> D-Ribulose 5-phosphate (R01056, EC 5.3.1.6). Catalysed by ribose 5-phosphate isomerase A: B2K_39505; ribose 5-phosphate isomerase B: B2K_00180.

[Formaldehyde assimilation, ribulose monophosphate pathway (module M00345, complete in this genome)]
(1) D-Ribulose 5-phosphate + Formaldehyde <=> D-arabino-Hex-3-ulose 6-phosphate (R05338, EC 4.1.2.43). Catalysed by 3-hexulose-6-phosphate synthase: B2K_37330.
(2) D-arabino-Hex-3-ulose 6-phosphate <=> D-Fructose 6-phosphate (R05339, EC 5.3.1.27). Catalysed by 6-phospho-3-hexuloisomerase: B2K_37325.
(3) D-Fructose 6-phosphate <=> D-Fructose 1,6-bisphosphate. ATP + D-Fructose 6-phosphate <=> ADP + D-Fructose 1,6-bisphosphate (R00756, EC 2.7.1.11). Catalysed by 6-phosphofructokinase 1: B2K_09650.
(4) D-Fructose 1,6-bisphosphate <=> D-Glyceraldehyde 3-phosphate. D-Fructose 1,6-bisphosphate <=> Glycerone phosphate + D-Glyceraldehyde 3-phosphate (R01068, EC 4.1.2.13). Catalysed by fructose-bisphosphate aldolase, class II: B2K_29180, B2K_36220.

[Serine biosynthesis, glycerate-3P => serine (module M00020, complete in this genome)]
(1) 3-Phospho-D-glycerate <=> 3-Phosphonooxypyruvate. 3-Phospho-D-glycerate + NAD+ <=> 3-Phosphonooxypyruvate + NADH + H+ (R01513, EC 1.1.1.95). Catalysed by D-3-phosphoglycerate dehydrogenase / 2-oxoglutarate reductase: B2K_15150.
(2) 3-Phosphonooxypyruvate <=> O-Phospho-L-serine. O-Phospho-L-serine + 2-Oxoglutarate <=> 3-Phosphonooxypyruvate + L-Glutamate (R04173, EC 2.6.1.52). Catalysed by phosphoserine aminotransferase: B2K_31995.
(3) O-Phospho-L-serine => L-Serine. O-Phospho-L-serine + H2O <=> L-Serine + Orthophosphate (R00582, EC 3.1.3.3). Catalysed by phosphoserine phosphatase: B2K_15980.

[Citrate cycle, first carbon oxidation, oxaloacetate => 2-oxoglutarate (module M00010, complete in this genome)]
(1) Oxaloacetate + Acetyl-CoA => Citrate. Citrate + CoA <=> Acetyl-CoA + H2O + Oxaloacetate (R00351, EC 2.3.3.1, 2.3.3.5). Catalysed by citrate synthase: B2K_08145, B2K_18730.
(2) Citrate => Isocitrate. Citrate <=> cis-Aconitate + H2O (R01325, EC 4.2.1.3). Catalysed by aconitate hydratase: B2K_02500. Then: Isocitrate <=> cis-Aconitate + H2O (R01900, EC 4.2.1.3). Catalysed by aconitate hydratase: B2K_02500. Alternatively: Citrate <=> Isocitrate (R01324, EC 4.2.1.3). Catalysed by aconitate hydratase: B2K_02500.
(3) Isocitrate => 2-Oxoglutarate. Isocitrate + NADP+ <=> Oxalosuccinate + NADPH + H+ (R01899, EC 1.1.1.42). Catalysed by isocitrate dehydrogenase: B2K_08150. Then: Oxalosuccinate <=> 2-Oxoglutarate + CO2 (R00268, EC 1.1.1.42). Catalysed by isocitrate dehydrogenase: B2K_08150. Alternatively: Isocitrate + NADP+ <=> 2-Oxoglutarate + CO2 + NADPH + H+ (R00267, EC 1.1.1.42). Catalysed by isocitrate dehydrogenase: B2K_08150.

[Proline biosynthesis, glutamate => proline (module M00015, complete in this genome)]
(1) L-Glutamate => L-Glutamyl 5-phosphate. ATP + L-Glutamate <=> ADP + L-Glutamyl 5-phosphate (R00239, EC 2.7.2.11). Catalysed by glutamate 5-kinase: B2K_27850.
(2) L-Glutamyl 5-phosphate => L-Glutamate 5-semialdehyde. L-Glutamate 5-semialdehyde + Orthophosphate + NADP+ <=> L-Glutamyl 5-phosphate + NADPH + H+ (R03313, EC 1.2.1.41). Catalysed by glutamate-5-semialdehyde dehydrogenase: proA (B2K_27855).
(3) L-Glutamate 5-semialdehyde => (S)-1-Pyrroline-5-carboxylate. L-Glutamate 5-semialdehyde <=> (S)-1-Pyrroline-5-carboxylate + H2O (R03314). Non-enzymatic.
(4) (S)-1-Pyrroline-5-carboxylate => L-Proline. L-Proline + NADP+ <=> (S)-1-Pyrroline-5-carboxylate + NADPH + H+ (R01251, EC 1.5.1.2). Catalysed by pyrroline-5-carboxylate reductase: B2K_27865.

[Arginine biosynthesis, ornithine => arginine (module M00844, complete in this genome)]
(1) Carbamoyl phosphate + L-Ornithine => L-Citrulline. Carbamoyl phosphate + L-Ornithine <=> Orthophosphate + L-Citrulline (R01398, EC 2.1.3.3). Catalysed by ornithine carbamoyltransferase: B2K_00625.
(2) L-Citrulline + L-Aspartate => N-(L-Arginino)succinate. ATP + L-Citrulline + L-Aspartate <=> AMP + Diphosphate + N-(L-Arginino)succinate (R01954, EC 6.3.4.5). Catalysed by argininosuccinate synthase: B2K_00630, B2K_25165.
(3) N-(L-Arginino)succinate => L-Arginine + Fumarate. N-(L-Arginino)succinate <=> Fumarate + L-Arginine (R01086, EC 4.3.2.1). Catalysed by argininosuccinate lyase: B2K_22555.

[Cysteine biosynthesis, serine => cysteine (module M00021, complete in this genome)]
(1) L-Serine => O-Acetyl-L-serine. L-Serine + Acetyl-CoA <=> O-Acetyl-L-serine + CoA (R00586, EC 2.3.1.30). Catalysed by serine O-acetyltransferase: B2K_20405, B2K_23110, B2K_35775.
(2) O-Acetyl-L-serine + Hydrogen sulfide => L-Cysteine. O-Acetyl-L-serine + Hydrogen sulfide <=> L-Cysteine + Acetate (R00897, EC 2.5.1.47). Catalysed by cysteine synthase: B2K_25660, B2K_32460, B2K_35885.

[Lysine biosynthesis, succinyl-DAP pathway, aspartate => lysine (module M00016, partly present)]
(1) L-Aspartate => 4-Phospho-L-aspartate. Reaction R00480 (B2K_14725, B2K_26405), as in step 1 of module M00525.
(2) 4-Phospho-L-aspartate => L-Aspartate 4-semialdehyde. Reaction R02291 (B2K_26410, B2K_29355), as in step 2 of module M00525.
(3) L-Aspartate 4-semialdehyde => (2S,4S)-4-Hydroxy-2,3,4,5-tetrahydrodipicolinate. Reaction R10147 (B2K_21350, B2K_21610, B2K_22135, B2K_26400, B2K_30055), as in step 3 of module M00525.
(4) (2S,4S)-4-Hydroxy-2,3,4,5-tetrahydrodipicolinate => 2,3,4,5-Tetrahydrodipicolinate. Reaction R04198 (B2K_15495), as in step 4 of module M00525. Alternatively: Reaction R04199 (B2K_15495), as in step 4 of module M00525.
(5) 2,3,4,5-Tetrahydrodipicolinate => N-Succinyl-2-L-amino-6-oxoheptanedioate. Reaction R04365. No gene is listed for this step.
(6) N-Succinyl-2-L-amino-6-oxoheptanedioate => N-Succinyl-LL-2,6-diaminoheptanedioate. N-Succinyl-LL-2,6-diaminoheptanedioate + 2-Oxoglutarate <=> N-Succinyl-2-L-amino-6-oxoheptanedioate + L-Glutamate (R04475, EC 2.6.1.17). Catalysed by acetylornithine/N-succinyldiaminopimelate aminotransferase: argD.
(7) N-Succinyl-LL-2,6-diaminoheptanedioate => LL-2,6-Diaminoheptanedioate. N-Succinyl-LL-2,6-diaminoheptanedioate + H2O <=> Succinate + LL-2,6-Diaminoheptanedioate (R02734, EC 3.5.1.18). Catalysed by succinyl-diaminopimelate desuccinylase: B2K_19470.
(8) LL-2,6-Diaminoheptanedioate => meso-2,6-Diaminoheptanedioate. Reaction R02735 (B2K_27175), as in step 8 of module M00525.
(9) meso-2,6-Diaminoheptanedioate => L-Lysine. Reaction R00451 (B2K_15040, B2K_23215), as in step 9 of module M00525.

[Tryptophan biosynthesis, chorismate => tryptophan (module M00023, partly present)]
(1) Chorismate => Anthranilate. Chorismate + Ammonia <=> Anthranilate + Pyruvate + H2O (R00985, EC 4.1.3.27). Catalysed by anthranilate synthase component I: B2K_15380. Alternatively: Chorismate + L-Glutamine <=> Anthranilate + Pyruvate + L-Glutamate (R00986, EC 4.1.3.27). Catalysed by anthranilate synthase component I: B2K_15380.
(2) Anthranilate => N-(5-Phospho-D-ribosyl)anthranilate. N-(5-Phospho-D-ribosyl)anthranilate + Diphosphate <=> Anthranilate + 5-Phospho-alpha-D-ribose 1-diphosphate (R01073, EC 2.4.2.18). Catalysed by anthranilate phosphoribosyltransferase: trpD (B2K_15385), B2K_30705.
(3) N-(5-Phospho-D-ribosyl)anthranilate <=> 1-(2-Carboxyphenylamino)-1-deoxy-D-ribulose 5-phosphate (R03509, EC 5.3.1.24). Catalysed by phosphoribosylanthranilate isomerase: B2K_15395.
(4) 1-(2-Carboxyphenylamino)-1-deoxy-D-ribulose 5-phosphate => Indoleglycerol phosphate. 1-(2-Carboxyphenylamino)-1-deoxy-D-ribulose 5-phosphate <=> Indoleglycerol phosphate + CO2 + H2O (R03508, EC 4.1.1.48). Catalysed by indole-3-glycerol phosphate synthase: B2K_15390.
(5) Indoleglycerol phosphate => L-Tryptophan. L-Serine + Indoleglycerol phosphate <=> L-Tryptophan + D-Glyceraldehyde 3-phosphate + H2O (R02722, EC 4.2.1.20). Catalysed by tryptophan synthase alpha chain: trpA (B2K_15405); tryptophan synthase beta chain: B2K_15400.

[Phenylalanine biosynthesis, chorismate => phenylpyruvate => phenylalanine (module M00024, partly present)]
(1) Chorismate <=> Prephenate (R01715, EC 5.4.99.5). Catalysed by chorismate mutase: B2K_15375; chorismate mutase: B2K_30690; 3-deoxy-7-phosphoheptulonate synthase / chorismate mutase: B2K_33415.
(2) Prephenate => Phenylpyruvate. Prephenate <=> Phenylpyruvate + H2O + CO2 (R01373, EC 4.2.1.51). Catalysed by prephenate dehydratase: B2K_30675.
(3) Phenylpyruvate => L-Phenylalanine. L-Phenylalanine + 2-Oxoglutarate <=> Phenylpyruvate + L-Glutamate (R00694, EC 2.6.1.9). Catalysed by histidinol-phosphate aminotransferase: B2K_15410, B2K_34970.

[Tyrosine biosynthesis, chorismate => HPP => tyrosine (module M00025, partly present)]
(1) Chorismate => Prephenate. Reaction R01715 (B2K_15375, B2K_30690, B2K_33415), as in step 1 of module M00024.
(2) Prephenate => 3-(4-Hydroxyphenyl)pyruvate. Prephenate + NAD+ <=> 3-(4-Hydroxyphenyl)pyruvate + CO2 + NADH + H+ (R01728, EC 1.3.1.12). Catalysed by prephenate dehydrogenase: B2K_15415.
(3) 3-(4-Hydroxyphenyl)pyruvate => L-Tyrosine. L-Tyrosine + 2-Oxoglutarate <=> 3-(4-Hydroxyphenyl)pyruvate + L-Glutamate (R00734, EC 2.6.1.9). Catalysed by histidinol-phosphate aminotransferase: B2K_15410, B2K_34970.

[Isoleucine biosynthesis, pyruvate => 2-oxobutanoate (module M00535, partly present)]
(1) Pyruvate => (R)-2-Methylmalate. Reaction R07399. No gene is listed for this step.
(2) (R)-2-Methylmalate => 2-Methylmaleate. (R)-2-Methylmalate <=> 2-Methylmaleate + H2O (R03896, EC 4.2.1.35). Catalysed by 3-isopropylmalate/(R)-2-methylmalate dehydratase large subunit: B2K_27830; 3-isopropylmalate/(R)-2-methylmalate dehydratase small subunit: B2K_27825.
(3) 2-Methylmaleate => D-erythro-3-Methylmalate. 2-Methylmaleate + H2O <=> D-erythro-3-Methylmalate (R03898, EC 4.2.1.35). Catalysed by 3-isopropylmalate/(R)-2-methylmalate dehydratase large subunit: B2K_27830; 3-isopropylmalate/(R)-2-methylmalate dehydratase small subunit: B2K_27825.
(4) D-erythro-3-Methylmalate => 2-Oxobutanoate. 2-Oxobutanoate + CO2 + NADH + H+ <=> D-erythro-3-Methylmalate + NAD+ (R00994, EC 1.1.1.85). Catalysed by 3-isopropylmalate dehydrogenase: B2K_03355.

[Cysteine biosynthesis, methionine => cysteine (module M00609, partly present)]
(1) L-Methionine => S-Adenosyl-L-methionine. Orthophosphate + Diphosphate + S-Adenosyl-L-methionine <=> ATP + L-Methionine + H2O (R00177, EC 2.5.1.6). Catalysed by S-adenosylmethionine synthetase: B2K_00435.
(2) S-Adenosyl-L-methionine <=> S-Adenosyl-L-homocysteine (R10404, EC 2.1.1.-). Catalysed by putative AdoMet-dependent methyltransferase: B2K_13920.
(3) S-Adenosyl-L-homocysteine => S-Ribosyl-L-homocysteine. S-Adenosyl-L-homocysteine + H2O <=> S-Ribosyl-L-homocysteine + Adenine (R00194, EC 3.2.2.9). Catalysed by adenosylhomocysteine nucleosidase: B2K_27360.
(4) S-Ribosyl-L-homocysteine => L-Homocysteine. Reaction R01291. No gene is listed for this step.
(5) L-Homocysteine => L-Cystathionine. Reaction R10305. No gene is listed for this step.
(6) L-Cystathionine => L-Cysteine. Reaction R01001. No gene is listed for this step.

[Further reactions]
N-Acetyl-L-citrulline => L-Citrulline. N-Acetyl-L-citrulline + H2O <=> Acetate + L-Citrulline (R09107, EC 3.5.1.16). Catalysed by acetylornithine deacetylase: B2K_22470.
2,3,4,5-Tetrahydrodipicolinate => LL-2,6-Diaminoheptanedioate. LL-2,6-Diaminoheptanedioate + 2-Oxoglutarate <=> 2,3,4,5-Tetrahydrodipicolinate + L-Glutamate + H2O (R07613, EC 2.6.1.83). Catalysed by LL-diaminopimelate aminotransferase: B2K_32365.
L-Threonine => 2-Oxobutanoate. L-Threonine <=> 2-Oxobutanoate + Ammonia (R00996, EC 4.3.1.19). Catalysed by threonine dehydratase: B2K_31465.
L-Arginine => L-Ornithine + Urea. L-Arginine + H2O <=> L-Ornithine + Urea (R00551, EC 3.5.3.1). Catalysed by arginase: B2K_27595, B2K_29775, B2K_29780.
L-2-Aminoadipate => LysW-gamma-L-alpha-aminoadipate. L-2-Aminoadipate + alpha-Aminoadipate carrier protein LysW + ATP <=> LysW-gamma-L-alpha-aminoadipate + ADP + Orthophosphate (R09775, EC 6.3.2.43). Catalysed by [lysine-biosynthesis-protein LysW]---L-2-aminoadipate ligase: B2K_22490.
LysW-gamma-L-alpha-aminoadipyl 6-phosphate => LysW-gamma-L-alpha-aminoadipate 6-semialdehyde. LysW-gamma-L-alpha-aminoadipyl 6-phosphate + NADPH + H+ <=> LysW-gamma-L-alpha-aminoadipate 6-semialdehyde + NADP+ + Orthophosphate (R09777, EC 1.2.1.103). Catalysed by [amino group carrier protein]-6-phospho-L-2-aminoadipate/5-phospho-L-glutamate reductase: B2K_22475.
O-Phospho-L-homoserine => L-Threonine. O-Phospho-L-homoserine + H2O <=> L-Threonine + Orthophosphate (R01466, EC 4.2.3.1). Catalysed by threonine synthase: B2K_07050, B2K_15685, B2K_32755.
LysW-L-glutamyl 5-phosphate => LysW-L-glutamate 5-semialdehyde. LysW-L-glutamyl 5-phosphate + NADPH + H+ <=> LysW-L-glutamate 5-semialdehyde + NADP+ + Orthophosphate (R10931, EC 1.2.1.106). Catalysed by [amino group carrier protein]-6-phospho-L-2-aminoadipate/5-phospho-L-glutamate reductase: B2K_22475.
L-Arogenate => L-Phenylalanine. L-Arogenate <=> L-Phenylalanine + H2O + CO2 (R00691, EC 4.2.1.51). Catalysed by prephenate dehydratase: B2K_30675.
D-Ribose 5-phosphate => 5-Phospho-alpha-D-ribose 1-diphosphate. ATP + D-Ribose 5-phosphate <=> AMP + 5-Phospho-alpha-D-ribose 1-diphosphate (R01049, EC 2.7.6.1). Catalysed by ribose-phosphate pyrophosphokinase: B2K_00935, B2K_22960.
L-Aspartate 4-semialdehyde => L-2,4-Diaminobutanoate. L-Glutamate + L-Aspartate 4-semialdehyde <=> 2-Oxoglutarate + L-2,4-Diaminobutanoate (R06977, EC 2.6.1.76). Catalysed by diaminobutyrate-2-oxoglutarate transaminase: B2K_23485, B2K_33605.
3-Methyl-2-oxobutanoic acid => alpha-Isopropylmalate. alpha-Isopropylmalate + CoA <=> Acetyl-CoA + 3-Methyl-2-oxobutanoic acid + H2O (R01213, EC 2.3.3.13). Catalysed by 2-isopropylmalate synthase: B2K_02730, B2K_03315, B2K_09805.
alpha-Isopropylmalate => (2R,3S)-3-Isopropylmalate. (2R,3S)-3-Isopropylmalate <=> alpha-Isopropylmalate (R10170, EC 4.2.1.33). Catalysed by 3-isopropylmalate/(R)-2-methylmalate dehydratase large subunit: B2K_27830; 3-isopropylmalate/(R)-2-methylmalate dehydratase small subunit: B2K_27825.
(2R,3S)-3-Isopropylmalate => 4-Methyl-2-oxopentanoate. (2R,3S)-3-Isopropylmalate + NAD+ <=> 4-Methyl-2-oxopentanoate + CO2 + NADH + H+ (R10052, EC 1.1.1.85). Catalysed by 3-isopropylmalate dehydrogenase: B2K_03355.
L-Aspartate => L-Asparagine. ATP + L-Aspartate + Ammonia <=> AMP + Diphosphate + L-Asparagine (R00483, EC 6.3.1.1). Catalysed by aspartate--ammonia ligase: B2K_06955.
L-Aspartate => L-Asparagine. ATP + L-Aspartate + L-Glutamine + H2O <=> AMP + Diphosphate + L-Asparagine + L-Glutamate (R00578, EC 6.3.5.4). Catalysed by asparagine synthase (glutamine-hydrolysing): B2K_04290, B2K_05660, B2K_30990.
L-Glutamate => L-Glutamine. ATP + L-Glutamate + Ammonia <=> ADP + Orthophosphate + L-Glutamine (R00253, EC 6.3.1.2). Catalysed by glutamine synthetase: B2K_15950, B2K_32205.
L-Glutamine => L-Glutamate. 2 L-Glutamate + NADP+ <=> L-Glutamine + 2-Oxoglutarate + NADPH + H+ (R00114, EC 1.4.1.13). Catalysed by glutamate synthase (NADPH) large chain: B2K_02580, B2K_34950; glutamate synthase (NADPH) small chain: B2K_34945.
Glycine <=> L-Serine. 5,10-Methylenetetrahydrofolate + Glycine + H2O <=> Tetrahydrofolate + L-Serine (R00945, EC 2.1.2.1). Catalysed by glycine hydroxymethyltransferase: glyA (B2K_00190).
L-Serine => Pyruvate. L-Serine <=> Pyruvate + Ammonia (R00220, EC 4.3.1.17, 4.3.1.19). Catalysed by L-serine dehydratase: B2K_23025, B2K_23030; threonine dehydratase: B2K_31465.
(S)-1-Pyrroline-5-carboxylate => L-Proline. L-Proline + NAD+ <=> (S)-1-Pyrroline-5-carboxylate + NADH + H+ (R01248, EC 1.5.1.2). Catalysed by pyrroline-5-carboxylate reductase: B2K_27865.
O-Phospho-L-serine => L-Cysteine. O-Phospho-L-serine + Hydrogen sulfide <=> L-Cysteine + Orthophosphate (R07274, EC 2.5.1.47). Catalysed by cysteine synthase: B2K_25660, B2K_32460, B2K_35885.
L-Histidinol => L-Histidine. L-Histidinol + 2 NAD+ + H2O <=> L-Histidine + 2 NADH + 2 H+ (R01158, EC 1.1.1.23). Catalysed by histidinol dehydrogenase: B2K_00905.
L-Leucine <=> 4-Methyl-2-oxopentanoate. L-Leucine + 2-Oxoglutarate <=> 4-Methyl-2-oxopentanoate + L-Glutamate (R01090, EC 2.6.1.42). Catalysed by branched-chain amino acid aminotransferase: B2K_13960.

[Modules complete in this genome]
Lysine biosynthesis, DAP aminotransferase pathway, aspartate => lysine (M00527)
Valine/isoleucine biosynthesis, pyruvate => valine / 2-oxobutanoate => isoleucine (M00019)
Serine biosynthesis, glycerate-3P => serine (M00020)
Cysteine biosynthesis, serine => cysteine (M00021)
Shikimate pathway, phosphoenolpyruvate + erythrose-4P => chorismate (M00022)
Histidine biosynthesis, PRPP => histidine (M00026)
Ornithine biosynthesis, glutamate => ornithine (M00028)
Formaldehyde assimilation, ribulose monophosphate pathway (M00345)
Citrate cycle, first carbon oxidation, oxaloacetate => 2-oxoglutarate (M00010)
Glycolysis, core module involving three-carbon compounds (M00002)
PRPP biosynthesis, ribose-5P => PRPP (M00005)
Lysine biosynthesis, acetyl-DAP pathway, aspartate => lysine (M00525)
Pentose phosphate pathway, non-oxidative phase, fructose-6P => ribose-5P (M00007)
Proline biosynthesis, glutamate => proline (M00015)
Methionine biosynthesis, aspartate => homoserine => methionine (M00017)
Threonine biosynthesis, aspartate => homoserine => threonine (M00018)
Isoleucine biosynthesis, threonine => 2-oxobutanoate => isoleucine (M00570)
Pentose phosphate pathway, archaea, fructose-6P => ribose-5P (M00580)
Leucine biosynthesis, 2-oxoisovalerate => 2-oxoisocaproate (M00432)
Arginine biosynthesis, ornithine => arginine (M00844)
